blankName (saracardoso/Metabolic_Models): Cholesterol biosynthesis 2
Organism: Homo sapiens
4 reactions and 3 genes.

- 5alpha-cholesta-7,24-dien-3beta-ol + H+ + NADPH → lathosterol + NADP+ in the cytosol. MAR01533 (EC 1.3.1.72), encoded by DHCR24. PMID 7946524.
- H+ + lathosterol + NADH + O2 → 2 H2O + NAD+ + provitamin D3 in the cytosol. MAR01557 (EC 1.14.21.6), encoded by SC5D. PMID 11731337, 7946524.
- H+ + NADPH + provitamin D3 → cholesterol + NADP+ in the cytosol. MAR01565 (EC 1.3.1.21), encoded by DHCR7. PMID 15670717, 7946524, 9465114.
- H+ + lathosterol + NADPH + O2 → 2 H2O + NADP+ + provitamin D3 in the cytosol. MAR01558 (EC 1.14.21.6), encoded by SC5D. PMID 11731337, 7946524.

Genes: DHCR24, SC5D, DHCR7